Exchange and demand reactions in Chlorobium chlorochromatii CaD3
Subsystem of KBase model GCF_000012585.1, a genome-scale metabolic model of Chlorobium chlorochromatii CaD3. It holds 65 reactions.

Boundary reactions, extracellular space, leaves the system: CO2; Gly-Gln; Vitamin B12r; Gly-Tyr; Gly-Phe; ala-L-asp-L; BET; Gly-Cys; ala-L-glu-L; Gly-Leu; Salicin; Sorbitol; Dulcose; L-Isoleucine; D-Mannose; Hg2+; gly-glu-L; D-Mannitol; Sucrose; met-L-ala-L; Maltose; Ala-His; Ursin; Gly-Met; L-Leucine; Cys-Gly; ala-L-Thr-L; 4-Hydroxy-benzylalcohol; Ala-Gln; L-Valine; Cd2+; Cbl; L-alanylglycine; Ala-Leu; gly-pro-L; gly-asn-L; GLUM; gly-asp-L; TRHL; Pb; N-Acetyl-D-glucosamine; Vitamin B12; L-Proline; D-Fructose.
Boundary reactions, extracellular space, both ways: Fe2+; Co2+; Zn2+; Mg; Cl-; Mn2+; fe3; D-Glucose; NH3; Na+; Phosphate; Ca2+; K+; O2; H+; H2O; Cu2+; Sulfate.
Boundary reactions, cytosol, leaves the system: glycogen(n-1); S-Adenosyl-4-methylthio-2-oxobutanoate; Biomass.